Aromatic Acid Breakdown in an organism or community that the file does not name
Subsystem of SRR9220342.asm1 (Gibbons-Lab/2021_microbiome_course_data), a genome-scale metabolic model of an organism or community that the file does not name. It holds 4 reactions and 7 genes.
The model file names no subsystems; reactions are grouped by the subsystem or pathway that their identifiers have in BiGG, VMH, KEGG or MetaCyc, so a group may be only a fragment of its pathway.

1. HPA permease
   3 Hydroxyphenylacetic acid C8H8O3 [periplasm] + H+ [periplasm] => 3 Hydroxyphenylacetic acid C8H8O3 [cytosol] + H+ [cytosol]
   Genes: k141_243_22

2. HPA monooxygenase, EC 1.14.13.3, 1.14.14.9
   3 Hydroxyphenylacetic acid C8H8O3 + H+ + NADH + O2 => 3-4-Dihydroxyphenylacetate + H2O + NAD+  (cytosol)
   Genes: k141_207_146

3. OPET decarboxylase
   5-Carboxy-2-oxohept-3-enedioate + H+ => 2-Hydroxyhepta-2-4-dienedioate + CO2  (cytosol)
   Genes: k141_108_14

4. Phenylacetic acid transport via outer membrane porin
   Phenylacetic acid [extracellular space] <=> Phenylacetic acid [periplasm]
   Genes: k141_110_69 or k141_200_27 or k141_243_40 or k141_31_101